One subsystem of AGORA2 Escherichia coli 2 3916, a genome-scale metabolic model of Escherichia coli 2 3916, version 2.01: 34 reactions and 38 genes.

- 3-hydroxycinnamic acid + proton + Nicotinamide adenine dinucleotide - reduced + O2 → 2,3-dihydroxicinnamic acid + Water + Nicotinamide adenine dinucleotide in the cytosol. 3-hydroxycinnamate hydroxylase (EC 1.14.13.-), encoded by EC23916_RS07150. MetaNetX MNXR156.
- 2,3-dihydroxicinnamic acid + O2 → proton + 2-hydroxy-6-ketononatrienedioate in the cytosol. 2,3-dihydroxycinnamate 1,2-dioxygenase (EC 1.13.11.16), encoded by EC23916_RS07155. MetaNetX MNXR1547.
- Water + 2-hydroxy-6-ketononatrienedioate → Fumarate + proton + 2-Oxopent-4-enoate in the cytosol. 2-hydroxy-6-ketononotrienedioate hydrolase (EC 3.7.1.14), encoded by EC23916_RS07160. MetaNetX MNXR79300.
- Water + 2-Oxopent-4-enoate → 4-Hydroxy-2-oxopentanoate in the cytosol. 2-oxopent-4-enoate hydratase (EC 4.2.1.80), encoded by EC23916_RS07165 or WP_000160710.1. MetaNetX MNXR69594.
- 4-Hydroxy-2-oxopentanoate → Acetaldehyde + Pyruvate in the cytosol. 4-hydroxy-2-oxopentanoate aldolase (EC 4.1.3.39), encoded by (EC23916_RS07175 or WP_001013499.1) or (EC23916_RS07175 or WP_001013499.1). MetaNetX MNXR2997.
- 3-(3-hydroxy-phenyl)propionate + proton + Nicotinamide adenine dinucleotide - reduced + O2 → 3-(2,3-Dihydroxyphenyl)propanoate + Water + Nicotinamide adenine dinucleotide in the cytosol. 3-(3-hydroxy-phenyl)propionate hydroxylase (EC 1.14.13.-), encoded by EC23916_RS07150. MetaNetX MNXR162.
- 3-(2,3-Dihydroxyphenyl)propanoate + O2 → proton + 2-Hydroxy-6-oxonona-2,4-diene-1,9-dioate in the cytosol. 2,3-dihydroxypheylpropionate 1,2-dioxygenase (EC 1.13.11.16), encoded by EC23916_RS07155. MetaNetX MNXR75896.
- Water + 2-Hydroxy-6-oxonona-2,4-diene-1,9-dioate → proton + 2-Oxopent-4-enoate + Succinate in the cytosol. 2-hydroxy-6-ketonona-2,4-dienedioic acid hydrolase (EC 3.7.1.-), encoded by EC23916_RS07160. MetaNetX MNXR71753.
- trans-Cinnamate + proton + Nicotinamide adenine dinucleotide - reduced + O2 → cis-3-(3-carboxyethenyl)-3,5-cyclohexadiene-1,2-diol + Nicotinamide adenine dinucleotide in the cytosol. Cinnamate dioxygenase (EC 1.14.12.19, 1.14.12.-), encoded by EC23916_RS14690 or EC23916_RS14695. MetaNetX MNXR1169.
- cis-3-(3-carboxyethenyl)-3,5-cyclohexadiene-1,2-diol + Nicotinamide adenine dinucleotide → 2,3-dihydroxicinnamic acid + proton + Nicotinamide adenine dinucleotide - reduced in the cytosol. 2,3-dihydroxycinnamate dehydrogenase (EC 1.3.1.87), encoded by EC23916_RS14705. MetaNetX MNXR1546.
- D-Erythrose 4-phosphate + Water + Phosphoenolpyruvate → 2-Dehydro-3-deoxy-D-arabino-heptonate 7-phosphate + hydrogenphosphate in the cytosol. 3-deoxy-D-arabino-heptulosonate 7-phosphate synthetase (EC 4.1.2.15), encoded by unknown gene and (EC23916_RS15505 or EC23916_RS23445 or EC23916_RS11145) and unknown gene. MetaNetX MNXR1486.
- 2-Dehydro-3-deoxy-D-arabino-heptonate 7-phosphate → 3-Dehydroquinate + hydrogenphosphate in the cytosol. 3-dehydroquinate synthase (EC 4.2.3.4), encoded by WP_000439848.1 or EC23916_RS25755. MetaNetX MNXR1594.
- 3-Dehydroquinate → 3-Dehydroshikimate + Water in the cytosol. 3-dehydroquinate dehydratase, irreversible (EC 4.2.1.10), encoded by EC23916_RS11080. MetaNetX MNXR55233.
- 3-Dehydroshikimate + proton + Nicotinamide adenine dinucleotide phosphate - reduced ⇌ Nicotinamide adenine dinucleotide phosphate + Shikimate in the cytosol. shikimate dehydrogenase (EC 1.1.1.25), encoded by EC23916_RS25210 or EC23916_RS11075 or WP_000451243.1 or WP_000383469.1. MetaNetX MNXR55917.
- Nicotinamide adenine dinucleotide + Shikimate ⇌ 3-Dehydroshikimate + proton + Nicotinamide adenine dinucleotide - reduced in the cytosol. shikimate:NAD+ 3-oxidoreductase, encoded by WP_000383469.1.
- ATP + Shikimate → ADP + proton + Shikimate 5-phosphate in the cytosol. shikimate kinase (EC 2.7.1.71), encoded by 869688.5.4925_1.peg. MetaNetX MNXR4842.
- Phosphoenolpyruvate + Shikimate 5-phosphate ⇌ 5-O-(1-Carboxyvinyl)-3-phosphoshikimate + hydrogenphosphate in the cytosol. 3-phosphoshikimate 1-carboxyvinyltransferase (EC 2.5.1.19), encoded by 869688.5.2452_6.peg. MetaNetX MNXR4464.
- 5-O-(1-Carboxyvinyl)-3-phosphoshikimate → chorismate + hydrogenphosphate in the cytosol. chorismate synthase (EC 4.2.3.5), encoded by 869688.5.4566.peg. MetaNetX MNXR1160.
- chorismate → Prephenate in the cytosol. chorismate mutase (EC 5.4.99.5), encoded by 869688.5.1453_10.peg or 869688.5.2967_10_13.peg or 869688.5.2968_10_23.peg. MetaNetX MNXR1159.
- L-Arogenate + 2-Oxoglutarate ⇌ L-glutamate + Prephenate in the cytosol. L-arogenate aminotransferase, encoded by WP_001301395.1 or EC23916_RS24150.
- 2-Oxoglutarate + L-phenylalanine ⇌ L-glutamate + keto-phenylpyruvate in the cytosol. Phenylalanine Transaminase (EC 2.6.1.1, 2.6.1.42, 2.6.1.5, 2.6.1.57, 2.6.1.58, 2.6.1.9), encoded by 869688.5.1696_16.peg or 869688.5.2431_21.peg or 869688.5.798_20.peg. Rhea 25155; KEGG R00694; MetaNetX MNXR102631.
- O2 + keto-phenylpyruvate → 2-Hydroxyphenylacetate + Carbon dioxide in the cytosol. Phenylpyruvate:Oxygen Oxidoreductase (Hydroxylating, Decarboxylating) (EC 1.13.11.27), encoded by EC23916_RS09825 or EC23916_RS09825. Rhea 31110; KEGG R01372; MetaNetX MNXR103126.
- L-Arogenate + Oxaloacetate ⇌ L-aspartate + Prephenate in the cytosol. L-arogenate:2-oxoglutarate aminotransferase (EC 2.6.1.57), encoded by 869688.5.1696_16.peg or 869688.5.2431_21.peg or 869688.5.798_20.peg. MetaNetX MNXR8691.
- proton + Prephenate → Carbon dioxide + Water + keto-phenylpyruvate in the cytosol. prephenate dehydratase (EC 4.2.1.51), encoded by 869688.5.2967_10_13.peg. MetaNetX MNXR4404.
- Nicotinamide adenine dinucleotide phosphate + Quinate ⇌ 3-Dehydroquinate + proton + Nicotinamide adenine dinucleotide phosphate - reduced in the cytosol. L-quinate:NADP+ 3-oxidoreductase, encoded by WP_000383469.1.
- Nicotinamide adenine dinucleotide + Quinate ⇌ 3-Dehydroquinate + proton + Nicotinamide adenine dinucleotide - reduced in the cytosol. Quinate:NAD+ 5-oxidoreductase, encoded by WP_000383469.1.
- proton + Melilotate + Nicotinamide adenine dinucleotide - reduced + O2 → 3-(2,3-Dihydroxyphenyl)propanoate + Water + Nicotinamide adenine dinucleotide in the cytosol. Melilotate 3-monooxygenase (EC 1.14.13.4), encoded by EC23916_RS07150. MetaNetX MNXR7422.
- proton + L-phenylalanine → Carbon dioxide + 2-phenylethanamine in the cytosol. L-Phenylalanine Carboxy-Lyase (EC 4.1.1.28, 4.1.1.53), encoded by EC23916_RS30030 or WP_001005586.1. Rhea 19720; KEGG R00699; MetaNetX MNXR102650.
- proton + Nicotinamide adenine dinucleotide - reduced + O2 + Phenylpropanoate → cis-3-(3-carboxyethyl)-3,5-cyclohexadiene-1,2-diol + Nicotinamide adenine dinucleotide in the cytosol. Phenylpropanoate Dioxygenase (EC 1.14.12.19), encoded by EC23916_RS14690 or EC23916_RS14695 or (EC23916_RS14710 and EC23916_RS14700). MetaNetX MNXR4410.
- cis-3-(3-carboxyethyl)-3,5-cyclohexadiene-1,2-diol + Nicotinamide adenine dinucleotide → 3-(2,3-Dihydroxyphenyl)propanoate + proton + Nicotinamide adenine dinucleotide - reduced in the cytosol. 2,3-dihydroxyphenylpropionate dehydrogenase (EC 1.3.1.87), encoded by EC23916_RS14705. MetaNetX MNXR1582.
- Water + Nicotinamide adenine dinucleotide + phenylacetaldehyde → 2 proton + Nicotinamide adenine dinucleotide - reduced + phenylacetate in the cytosol. Phenylacetaldehyde:NAD+ Oxidoreductase Phenylalanine Metabolism Styrene Degradation (EC 1.2.1.5), encoded by EC23916_RS27620. MetaNetX MNXR652.
- ATP + Coenzyme A + phenylacetate → AMP + phenylacetyl-CoA(4-) + Diphosphate in the cytosol. Phenylacetate Coenzyme A Ligase (EC 6.2.1.30), encoded by EC23916_RS27680. Rhea 20959; KEGG R02539; MetaNetX MNXR102315.
- Water + O2 + phenylacetyl-CoA(4-) → cis-dihydrodiol derivative of phenylacetyl-CoA in the cytosol. predicted multicomponent oxygenase/reductase subunit for phenylacetic acid degradation (EC 1.14.13.149), no gene assigned.
- Coenzyme A + cis-dihydrodiol derivative of phenylacetyl-CoA + Water → Acetyl-CoA + 3-hydroxyadipyl-CoA in the cytosol. Beta-ketoadipyl-CoA thiolase (EC 2.3.1.16), no gene assigned.

Genes: EC23916_RS07150, 869688.5.1453_10.peg, 869688.5.2967_10_13.peg, 869688.5.2968_10_23.peg, 869688.5.4566.peg, EC23916_RS14690, EC23916_RS14695, EC23916_RS15505, EC23916_RS23445, EC23916_RS11145, EC23916_RS14705, EC23916_RS07155, WP_000439848.1, EC23916_RS25755, EC23916_RS11080, EC23916_RS07160, EC23916_RS07175, WP_001013499.1, WP_001301395.1, EC23916_RS24150, 869688.5.1696_16.peg, 869688.5.2431_21.peg, 869688.5.798_20.peg, EC23916_RS07165, WP_000160710.1, EC23916_RS27680, EC23916_RS30030, WP_001005586.1, EC23916_RS09825, EC23916_RS14710, EC23916_RS14700, 869688.5.2452_6.peg, WP_000383469.1, EC23916_RS25210, EC23916_RS11075, WP_000451243.1, 869688.5.4925_1.peg, EC23916_RS27620

Subsystem: Phenylalanine metabolism